C_acetobutylicum (DriesClose/Validation-PaRMMoSaHN): PWY66-429
Organism: an organism or community that the file does not name
9 reactions and 6 genes.

1. Octanoyl-[acyl-carrier protein]:malonyl-[acyl-carrier-protein] C-acyltransferase (decarboxylating), EC 2.3.1.179, 2.3.1.41
   H+ + Octanoyl-ACP + Malonyl-acyl-carrierprotein- → CO2 + 3-oxodecanoyl-acp + ACP  (cytosol)
   Genes: BCPNCO_10345 or BCPNCO_18235 or BCPNCO_18240 or BCPNCO_18245 or BCPNCO_18260 or BCPNCO_19560

2. acetyl-CoA:[acyl-carrier-protein] S-acetyltransferase, EC 2.3.1.180
   Acetyl-CoA + ACP ⇌ CoA + Acetyl-ACP  (cytosol)
   Genes: BCPNCO_18240 or BCPNCO_18245 or BCPNCO_18260

3. Acyl-[acyl-carrier-protein]:malonyl-[acyl-carrier-protein] C-acyltransferase (decarboxylating), EC 2.3.1.179, 2.3.1.41
   H+ + Malonyl-acyl-carrierprotein- + Acetyl-ACP → CO2 + Acetoacetyl-ACP + ACP  (cytosol)
   Genes: BCPNCO_10345 or BCPNCO_18235 or BCPNCO_18240 or BCPNCO_18245 or BCPNCO_18260 or BCPNCO_19560

4. Malonyl-CoA:[acyl-carrier-protein] S-malonyltransferase, EC 2.3.1.85, 2.3.1.86
   Malonyl-CoA + ACP → CoA + Malonyl-acyl-carrierprotein-  (cytosol)
   Genes: BCPNCO_18240 or BCPNCO_18245

5. Tetradecanoyl-[acyl-carrier protein]:malonyl-[acyl-carrier-protein] C-acyltransferase (decarboxylating), EC 2.3.1.179, 2.3.1.41
   H+ + Myristoyl-ACP + Malonyl-acyl-carrierprotein- → CO2 + 3-oxohexadecanoyl-acp + ACP  (cytosol)
   Genes: BCPNCO_10345 or BCPNCO_18235 or BCPNCO_18240 or BCPNCO_18245 or BCPNCO_18260 or BCPNCO_19560

6. dodecanoyl-[acyl-carrier-protein]:malonyl-[acyl-carrier-protein] C-acyltransferase (decarboxylating), EC 2.3.1.179, 2.3.1.41
   H+ + Dodecanoyl-ACP + Malonyl-acyl-carrierprotein- → CO2 + 3-oxotetradecanoyl-acp + ACP  (cytosol)
   Genes: BCPNCO_10345 or BCPNCO_18235 or BCPNCO_18240 or BCPNCO_18245 or BCPNCO_18260 or BCPNCO_19560

7. butyryl-[acyl-carrier protein]:malonyl-[acyl-carrier-protein] C-acyltransferase (decarboxylating), EC 2.3.1.179, 2.3.1.41
   H+ + Butyryl-ACP + Malonyl-acyl-carrierprotein- → CO2 + 3-Oxohexanoyl-[acp] + ACP  (cytosol)
   Genes: BCPNCO_10345 or BCPNCO_18235 or BCPNCO_18240 or BCPNCO_18245 or BCPNCO_18260 or BCPNCO_19560

8. Decanoyl-[acyl-carrier protein]:malonyl-[acyl-carrier-protein] C-acyltransferase (decarboxylating), EC 2.3.1.179, 2.3.1.41
   H+ + Decanoyl-ACP + Malonyl-acyl-carrierprotein- → CO2 + 3-oxododecanoyl-acp + ACP  (cytosol)
   Genes: BCPNCO_10345 or BCPNCO_18235 or BCPNCO_18240 or BCPNCO_18245 or BCPNCO_18260 or BCPNCO_19560

9. hexanoyl-[acyl-carrier protein]:malonyl-[acyl-carrier-protein] C-acyltransferase (decarboxylating), EC 2.3.1.179, 2.3.1.41
   H+ + Hexanoyl-ACP + Malonyl-acyl-carrierprotein- → CO2 + 3-oxooctanoyl-acp + ACP  (cytosol)
   Genes: BCPNCO_10345 or BCPNCO_18235 or BCPNCO_18240 or BCPNCO_18245 or BCPNCO_18260 or BCPNCO_19560

Genes: BCPNCO_10345, BCPNCO_18235, BCPNCO_18240, BCPNCO_18245, BCPNCO_18260, BCPNCO_19560